Generated by homology with MetaCyc database (JunGeng/Microbiota-D3): UDP-N-acetylmuramoyl-pentapeptide biosynthesis I (meso-diaminopimelate containing)
Organism: Roseburia intestinalis
6 reactions and 8 genes.

- ATP + 2 D-alanine -> ADP + D-alanyl-D-alanine + H+ + phosphate in the system. D-alanine-D-alanine ligase;D-alaninemdashD-alanine ligase;D-alanine--D-alanine ligase;D-alanine:D-alanine ligase (EC 6.3.2.4), encoded by WP_006856402.1.
- phosphoenolpyruvate + UDP-N-acetyl-alpha-D-glucosamine -> phosphate + UDP-N-acetyl-alpha-D-glucosamine-enolpyruvate in the system. UDP-N-acetylglucosamine 1-carboxyvinyltransferase;UDP-N-acetylglucosamine enolpyruvyl transferase (EC 2.5.1.7), encoded by WP_006856289.1.
- NADPH + H+ + UDP-N-acetyl-alpha-D-glucosamine-enolpyruvate -> NADP+ + UDP-N-acetyl-alpha-D-muramate in the system. UDP-N-acetylenolpyruvylglucosamine reductase;UDP-N-acetylenolpyruvoylglucosamine reductase (EC 1.3.1.98), encoded by WP_006855232.1.
- ATP + L-alanine + UDP-N-acetyl-alpha-D-muramate -> ADP + UDP-N-acetyl-alpha-D-muramoyl-L-alanine + H+ + phosphate in the system. UDP-N-acetylmuramatemdashL-alanine ligase;UDP-N-acetylmuramate--L-alanine ligase;UDP-N-acetylmuramoyl--L-alanine ligase (EC 6.3.2.8), encoded by WP_006856277.1.
- ATP + UDP-N-acetyl-alpha-D-muramoyl-L-alanine + D-glutamate -> ADP + H+ + phosphate + UDP-N-acetyl-alpha-D-muramoyl-L-alanyl-D-glutamate in the system. UDP-N-acetylmuramoylalanine--D-glutamate ligase;UDP-N-acetylmuramoyl-L-alaninemdashD-glutamate ligase (EC 6.3.2.9), encoded by WP_006855872.1 or WP_006856127.1.
- ATP + meso-diaminopimelate + UDP-N-acetyl-alpha-D-muramoyl-L-alanyl-D-glutamate -> ADP + H+ + phosphate + UDP-N-acetyl-alpha-D-muramoyl-L-alanyl-gamma-D-glutamyl-meso-2,6-diaminopimelate in the system. UDP-N-acetylmuramoyl-L-alanyl-D-glutamatemdash2,6-diaminopimelate ligase;UDP-N-acetylmuramoyl-L-alanyl-D-glutamate--2,6-diaminopimelate ligase (EC 6.3.2.13), encoded by WP_006857945.1 or WP_006859157.1.